Pyrimidine metabolism in an organism or community that the file does not name
Subsystem of Bacillus_SEED_model (Waschina/gapseqEval), a genome-scale metabolic model of an organism or community that the file does not name. It holds 50 reactions and 47 genes.
The model file names no subsystems; reactions are grouped by the subsystem or pathway that their identifiers have in BiGG, VMH, KEGG or MetaCyc, so a group may be only a fragment of its pathway.

reaction | equation | compartment | EC | gene rule | PMID
rxn00364_c0: ATP:CMP phosphotransferase | ATP + CMP + H+ ⇌ ADP + CDP | cytosol_0 | 2.7.4.14, 2.7.4.25 | 6666666.524380.peg.2468 | -
rxn06076_c0: 2'-Deoxycytidine diphosphate:oxidized-thioredoxin 2'-oxidoreductase | CDP + trdrd → H2O + dCDP + trdox | cytosol_0 | 1.17.4.1 | (6666666.524380.peg.2171 or 6666666.524380.peg.1864 or 6666666.524380.peg.2170) and (6666666.524380.peg.2172 or 6666666.524380.peg.1863) and (6666666.524380.peg.1865 or 6666666.524380.peg.2169 or 6666666.524380.peg.2167) | -
rxn01673_c0: ATP dCDP phosphotransferase | ATP + dCDP ⇌ ADP + dCTP | cytosol_0 | 2.7.4.6 | 6666666.524380.peg.2450 | -
rxn05059_c0: dCTP aminohydrolase (dUMP-forming) | 2 H2O + dCTP ⇌ PPi + NH3 + H+ + dUMP | cytosol_0 | 3.5.4.30 | 6666666.524380.peg.2721 | -
rxn01518_c0: ATP:deoxyuridine 5'-phosphotransferase | ATP + Deoxyuridine ⇌ ADP + H+ + dUMP | cytosol_0 | 2.7.1.21 | 6666666.524380.peg.3974 | -
rxn01517_c0: ATP dUMP phosphotransferase | ATP + H+ + dUMP ⇌ ADP + dUDP | cytosol_0 | 2.7.4.4, 2.7.4.9 | 6666666.524380.peg.1773 or 6666666.524380.peg.1690 | -
rxn01678_c0: ATP dUDP phosphotransferase | ATP + dUDP ⇌ ADP + dUTP | cytosol_0 | 2.7.4.6 | 6666666.524380.peg.2450 | -
rxn01519_c0: dUTP nucleotidohydrolase | H2O + dUTP → PPi + 2 H+ + dUMP | cytosol_0 | 3.6.1.19, 3.6.1.23 | 6666666.524380.peg.3340 | -
rxn01521_c0: 2 Deoxyuridine 5 monophosphate phosphohydrolase | H2O + dUMP → Phosphate + Deoxyuridine | cytosol_0 | 3.1.3.5 | 6666666.524380.peg.839 | -
rxn01799_c0: deoxyuridine:orthophosphate 2-deoxy-D-ribosyltransferase | Phosphate + Deoxyuridine ⇌ Uracil + deoxyribose-1-phosphate | cytosol_0 | 2.4.2.1, 2.4.2.23, 2.4.2.3 | (6666666.524380.peg.2530 or 6666666.524380.peg.2121) or 6666666.524380.peg.4224 | -
rxn00719_c0: 5,6-Dihydrouracil:NAD+ oxidoreductase | NAD + Hydrouracil ⇌ NADH + H+ + Uracil | cytosol_0 | 1.3.1.1 | 6666666.524380.peg.2437 | -
rxn00711_c0: UMP diphosphate phospho alpha D ribosyltransferase | Uracil + PRPP → PPi + H+ + UMP | cytosol_0 | 2.4.2.9 | 6666666.524380.peg.1668 and 6666666.524380.peg.3956 | -
rxn00708_c0: Uridine 5'-monophosphate phosphohydrolase | H2O + UMP → Phosphate + Uridine | cytosol_0 | 3.1.3.5 | 6666666.524380.peg.839 | -
rxn01366_c0: Uridine phosphate alpha D ribosyltransferase | Phosphate + Uridine ⇌ Uracil + Ribose 1-phosphate | cytosol_0 | 2.4.2.2, 2.4.2.3 | 6666666.524380.peg.4224 | -
rxn01648_c0: Cytidine:orthophosphate alpha-D-ribosyltransferase | Phosphate + Cytidine ⇌ Cytosine + Ribose 1-phosphate | cytosol_0 | 2.4.2.2 | 6666666.524380.peg.4224 | -
rxn00713_c0: GTP:uridine 5'-phosphotransferase | GTP + Uridine ⇌ GDP + H+ + UMP | cytosol_0 | 2.7.1.48 | 6666666.524380.peg.2937 | -
rxn00119_c0: ATP UMP phosphotransferase | ATP + H+ + UMP ⇌ ADP + UDP | cytosol_0 | 2.7.4.14, 2.7.4.22, 2.7.4.4 | 6666666.524380.peg.1773 or 6666666.524380.peg.139 or 6666666.524380.peg.1690 | -
rxn00709_c0: ATP:uridine 5'-phosphotransferase | ATP + Uridine ⇌ ADP + H+ + UMP | cytosol_0 | 2.7.1.48 | 6666666.524380.peg.2937 | -
rxn00715_c0: ITP:uridine 5'-phosphotransferase | ITP + Uridine ⇌ H+ + IDP + UMP | cytosol_0 | 2.7.1.48 | 6666666.524380.peg.2937 | -
rxn00707_c0: ITP:cytidine 5'-phosphotransferase | ITP + Cytidine ⇌ CMP + H+ + IDP | cytosol_0 | 2.7.1.48 | 6666666.524380.peg.2468 | -
rxn01520_c0: 5,10-Methylenetetrahydrofolate:dUMP C-methyltransferase | 5-10-Methylenetetrahydrofolate + dUMP → dTMP + Dihydrofolate | cytosol_0 | 2.1.1.45 | 6666666.524380.peg.1901 or 6666666.524380.peg.2357 | -
rxn01145_c0: Thymidylate 5'-phosphohydrolase | H2O + dTMP → Phosphate + Thymidine | cytosol_0 | 3.1.3.35, 3.1.3.5 | 6666666.524380.peg.839 | -
rxn01143_c0: ATP:thymidine 5'-phosphotransferase | ATP + Thymidine ⇌ ADP + H+ + dTMP | cytosol_0 | 2.7.1.21 | 6666666.524380.peg.3974 | -
rxn01513_c0: ATP:dTMP phosphotransferase | ATP + H+ + dTMP ⇌ ADP + dTDP | cytosol_0 | 2.7.4.12, 2.7.4.13, 2.7.4.9 | 6666666.524380.peg.28 | -
rxn01512_c0: ATP dTDP phosphotransferase | ATP + dTDP ⇌ ADP + TTP | cytosol_0 | 2.7.4.6 | 6666666.524380.peg.2450 | -
rxn01219_c0: ATP dCMP phosphotransferase | ATP + H+ + dCMP ⇌ ADP + dCDP | cytosol_0 | 2.7.4.14, 2.7.4.25 | 6666666.524380.peg.2468 | -
rxn05289_c0: NADPH oxidized thioredoxin oxidoreductase | NADPH + H+ + trdox ⇌ NADP + trdrd | cytosol_0 | 1.6.4.5, 1.8.1.9 | 6666666.524380.peg.337 or 6666666.524380.peg.3728 or 6666666.524380.peg.2474 or 6666666.524380.peg.3441 | -
rxn06075_c0: 2 Deoxyuridine 5 diphosphate oxidized thioredoxin 2 oxidoreductase | UDP + trdrd → H2O + dUDP + trdox | cytosol_0 | 1.17.4.1 | (6666666.524380.peg.2169 or 6666666.524380.peg.1865 or 6666666.524380.peg.2167) and (6666666.524380.peg.2172 or 6666666.524380.peg.1863) and (6666666.524380.peg.2171 or 6666666.524380.peg.1864 or 6666666.524380.peg.2170) | -
rxn00409_c0: ATP CDP phosphotransferase | ATP + CDP ⇌ ADP + CTP | cytosol_0 | 2.7.4.6 | 6666666.524380.peg.2450 | -
rxn00410_c0: UTP:ammonia ligase(ADP-forming) | ATP + NH3 + UTP ⇌ ADP + Phosphate + CTP + 2 H+ | cytosol_0 | 6.3.4.2 | 6666666.524380.peg.3984 or 6666666.524380.peg.3165 | -
rxn01362_c0: Orotidine 5 phosphate diphosphate phospho alpha D ribosyl transferase | PRPP + Orotate → PPi + H+ + Orotidylic acid | cytosol_0 | 2.4.2.10 | 6666666.524380.peg.1677 or 6666666.524380.peg.696 | -
rxn00710_c0: orotidine 5 phosphate carboxy lyase UMP forming | H+ + Orotidylic acid → CO2 + UMP | cytosol_0 | 4.1.1.23 | 6666666.524380.peg.1676 | -
rxn01465_c0: (S)-Dihydroorotate amidohydrolase | H2O + S-Dihydroorotate ⇌ H+ + N-Carbamoyl-L-aspartate | cytosol_0 | 3.5.2.3 | 6666666.524380.peg.1671 or 6666666.524380.peg.4221 | -
rxn02762_c0: 2',3'-Cyclic CMP 3'-nucleotidohydrolase | H2O + 2',3'-Cyclic CMP → H+ + 3'-CMP | cytosol_0 | 3.1.4.16 | 6666666.524380.peg.839 | -
rxn00363_c0: Cytidine-5'-monophosphate phosphohydrolase | H2O + CMP → Phosphate + Cytidine | cytosol_0 | 3.1.3.5, 3.1.3.91 | 6666666.524380.peg.839 | -
rxn00369_c0: GTP:cytidine 5'-phosphotransferase | GTP + Cytidine ⇌ GDP + CMP + H+ | cytosol_0 | 2.7.1.-, 2.7.1.48 | 6666666.524380.peg.2937 | -
rxn00365_c0: ATP:cytidine 5'-phosphotransferase | ATP + Cytidine ⇌ ADP + CMP + H+ | cytosol_0 | 2.7.1.-, 2.7.1.213, 2.7.1.48 | 6666666.524380.peg.2937 | -
rxn00368_c0: UTP:cytidine 5'-phosphotransferase | UTP + Cytidine ⇌ UDP + CMP + H+ | cytosol_0 | 2.7.1.48 | 6666666.524380.peg.2937 | -
rxn01368_c0: Cytidine aminohydrolase | H2O + H+ + Cytidine → NH3 + Uridine | cytosol_0 | 3.5.4.5 | 6666666.524380.peg.2721 or 6666666.524380.peg.2619 | -
rxn02522_c0: 2',3'-Cyclic UMP 3'-nucleotidohydrolase | H2O + 2',3'-Cyclic UMP → H+ + 3'-UMP | cytosol_0 | 3.1.4.16 | 6666666.524380.peg.839 | -
rxn00714_c0: P1 P4 bis5 uridyl tetraphosphate uridylohydrolase | H2O + UppppU → UTP + H+ + UMP | cytosol_0 | 3.6.1.17 | 6666666.524380.peg.1239 | -
rxn00412_c0: UTP L glutamine amido ligase ADP forming | H2O + ATP + L-Glutamine + UTP → ADP + Phosphate + L-Glutamate + CTP + 2 H+ | cytosol_0 | 6.3.4.2 | 6666666.524380.peg.3984 or 6666666.524380.peg.3165 | -
rxn00117_c0: ATP UDP phosphotransferase | ATP + UDP ⇌ ADP + UTP | cytosol_0 | 2.7.4.6 | 6666666.524380.peg.2450 | -
rxn00414_c0: hydrogen carbonate L glutamine amido ligase ADP forming carbamate phosphorylating | H2O + 2 ATP + L-Glutamine + H2CO3 → 2 ADP + Phosphate + L-Glutamate + 2 H+ + Carbamoylphosphate | cytosol_0 | 6.3.5.5 | (6666666.524380.peg.1672 or 6666666.524380.peg.1195) and (6666666.524380.peg.1673 or 6666666.524380.peg.1196) | -
rxn01018_c0: Carbamoyl-phosphate:L-aspartate carbamoyltransferase | L-Aspartate + Carbamoylphosphate → Phosphate + H+ + N-Carbamoyl-L-aspartate | cytosol_0 | 2.1.3.2 | 6666666.524380.peg.1670 | -
rxn01027_c0: 5,6-Dihydrothymine:NAD+ oxidoreductase | NAD + Dihydrothymine ⇌ NADH + H+ + Thymine | cytosol_0 | 1.3.1.1 | 6666666.524380.peg.2437 | -
rxn01218_c0: 2'-Deoxycytidine 5'-monophosphate phosphohydrolase | H2O + dCMP → Phosphate + Deoxycytidine | cytosol_0 | 3.1.3.-, 3.1.3.5 | 6666666.524380.peg.839 | -
rxn01220_c0: ATP:deoxycitidine 5'-phosphotransferase | ATP + Deoxycytidine ⇌ ADP + H+ + dCMP | cytosol_0 | 2.7.1.145, 2.7.1.74 | 6666666.524380.peg.14 | -
rxn01217_c0: dCMP aminohydrolase | H2O + H+ + dCMP → NH3 + dUMP | cytosol_0 | 3.5.4.12 | 6666666.524380.peg.2752 | -
rxn01800_c0: Deoxycytidine aminohydrolase | H2O + H+ + Deoxycytidine → NH3 + Deoxyuridine | cytosol_0 | 3.5.4.14, 3.5.4.5 | 6666666.524380.peg.2721 or 6666666.524380.peg.2619 | -

Genes: 6666666.524380.peg.2468, 6666666.524380.peg.2450, 6666666.524380.peg.839, 6666666.524380.peg.1676, 6666666.524380.peg.2752, 6666666.524380.peg.1677, 6666666.524380.peg.696, 6666666.524380.peg.1671, 6666666.524380.peg.4221, 6666666.524380.peg.2937, 6666666.524380.peg.14, 6666666.524380.peg.3974, 6666666.524380.peg.2437, 6666666.524380.peg.1668, 6666666.524380.peg.3956, 6666666.524380.peg.3984, 6666666.524380.peg.3165, 6666666.524380.peg.1670, 6666666.524380.peg.1239, 6666666.524380.peg.1672, 6666666.524380.peg.1195, 6666666.524380.peg.1673, 6666666.524380.peg.1196, 6666666.524380.peg.2721, 6666666.524380.peg.4224, 6666666.524380.peg.1773, 6666666.524380.peg.1690, 6666666.524380.peg.2619, 6666666.524380.peg.2171, 6666666.524380.peg.1864, 6666666.524380.peg.2170, 6666666.524380.peg.2172, 6666666.524380.peg.1863, 6666666.524380.peg.1865, 6666666.524380.peg.2169, 6666666.524380.peg.2167, 6666666.524380.peg.139, 6666666.524380.peg.2530, 6666666.524380.peg.2121, 6666666.524380.peg.3340, 6666666.524380.peg.28, 6666666.524380.peg.337, 6666666.524380.peg.3728, 6666666.524380.peg.2474, 6666666.524380.peg.3441, 6666666.524380.peg.1901, 6666666.524380.peg.2357